A KEGG organism pathway
Organism: Alcanivorax sp. NBRC 101098 (Prokaryotes > Bacteria > other Gammaproteobacteria > Alcanivorax)
Derived from the reference map by orthology, which does not show that the pathway is active here.

## Reaction sequence 1
1) Pyruvate => (S)-2-Acetolactate. (S)-2-Acetolactate + CO2 <=> 2 Pyruvate (R00226, EC 2.2.1.6). Catalysed by acetolactate synthase I/II/III large subunit: AS19_04950, AS19_07240; acetolactate synthase I/III small subunit: AS19_04960.
2) (S)-2-Acetolactate <=> 3-Hydroxy-3-methyl-2-oxobutanoic acid (R05071, EC 1.1.1.86). Catalysed by ketol-acid reductoisomerase: AS19_05000.
3) 3-Hydroxy-3-methyl-2-oxobutanoic acid => (R)-2,3-Dihydroxy-3-methylbutanoate. (R)-2,3-Dihydroxy-3-methylbutanoate + NADP+ <=> 3-Hydroxy-3-methyl-2-oxobutanoic acid + NADPH + H+ (R04440, EC 1.1.1.86). Catalysed by ketol-acid reductoisomerase: AS19_05000.
* Alternative to steps 2-3: (S)-2-Acetolactate => (R)-2,3-Dihydroxy-3-methylbutanoate. (R)-2,3-Dihydroxy-3-methylbutanoate + NADP+ <=> (S)-2-Acetolactate + NADPH + H+ (R04439, EC 1.1.1.86). Catalysed by ketol-acid reductoisomerase: AS19_05000.
4) (R)-2,3-Dihydroxy-3-methylbutanoate => 3-Methyl-2-oxobutanoic acid. (R)-2,3-Dihydroxy-3-methylbutanoate <=> 3-Methyl-2-oxobutanoic acid + H2O (R04441, EC 4.2.1.9). Catalysed by dihydroxy-acid dehydratase: AS19_01860, AS19_23760.
5) 3-Methyl-2-oxobutanoic acid <=> L-Valine. L-Valine + 2-Oxoglutarate <=> 3-Methyl-2-oxobutanoic acid + L-Glutamate (R01214, EC 2.6.1.42). Catalysed by branched-chain amino acid aminotransferase: AS19_23640.
6) New starting compound: 2-Oxobutanoate => (S)-2-Aceto-2-hydroxybutanoate. Pyruvate + 2-Oxobutanoate <=> (S)-2-Aceto-2-hydroxybutanoate + CO2 (R08648, EC 2.2.1.6). Catalysed by acetolactate synthase I/II/III large subunit: AS19_04950, AS19_07240; acetolactate synthase I/III small subunit: AS19_04960.
7) (S)-2-Aceto-2-hydroxybutanoate <=> (R)-3-Hydroxy-3-methyl-2-oxopentanoate (R05069, EC 1.1.1.86). Catalysed by ketol-acid reductoisomerase: AS19_05000.
8) (R)-3-Hydroxy-3-methyl-2-oxopentanoate => (R)-2,3-Dihydroxy-3-methylpentanoate. (R)-2,3-Dihydroxy-3-methylpentanoate + NADP+ <=> (R)-3-Hydroxy-3-methyl-2-oxopentanoate + NADPH + H+ (R05068, EC 1.1.1.86). Catalysed by ketol-acid reductoisomerase: AS19_05000.
9) (R)-2,3-Dihydroxy-3-methylpentanoate => (S)-3-Methyl-2-oxopentanoic acid. (R)-2,3-Dihydroxy-3-methylpentanoate <=> (S)-3-Methyl-2-oxopentanoic acid + H2O (R05070, EC 4.2.1.9). Catalysed by dihydroxy-acid dehydratase: AS19_01860, AS19_23760.
10) (S)-3-Methyl-2-oxopentanoic acid <=> L-Isoleucine. L-Isoleucine + 2-Oxoglutarate <=> (S)-3-Methyl-2-oxopentanoic acid + L-Glutamate (R02199, EC 2.6.1.42). Catalysed by branched-chain amino acid aminotransferase: AS19_23640.

## Reaction sequence 2
1) Oxaloacetate + Acetyl-CoA => Citrate. Citrate + CoA <=> Acetyl-CoA + H2O + Oxaloacetate (R00351, EC 2.3.3.1, 2.3.3.5). Catalysed by citrate synthase: AS19_15520; 2-methylcitrate synthase: AS19_14800.
2) Citrate => Isocitrate. Citrate <=> cis-Aconitate + H2O (R01325, EC 4.2.1.3). Catalysed by aconitate hydratase 2 / 2-methylisocitrate dehydratase: AS19_12730; aconitate hydratase A / 2-methylisocitrate dehydratase: AS19_07130. Then: Isocitrate <=> cis-Aconitate + H2O (R01900, EC 4.2.1.3). Catalysed by aconitate hydratase 2 / 2-methylisocitrate dehydratase: AS19_12730; aconitate hydratase A / 2-methylisocitrate dehydratase: AS19_07130. Alternatively: Citrate <=> Isocitrate (R01324, EC 4.2.1.3). Catalysed by aconitate hydratase 2 / 2-methylisocitrate dehydratase: AS19_12730; aconitate hydratase A / 2-methylisocitrate dehydratase: AS19_07130.
3) Isocitrate => 2-Oxoglutarate. Isocitrate + NADP+ <=> Oxalosuccinate + NADPH + H+ (R01899, EC 1.1.1.42). Catalysed by isocitrate dehydrogenase: AS19_13530, AS19_13540. Then: Oxalosuccinate <=> 2-Oxoglutarate + CO2 (R00268, EC 1.1.1.42). Catalysed by isocitrate dehydrogenase: AS19_13530, AS19_13540. Alternatively: Isocitrate + NADP+ <=> 2-Oxoglutarate + CO2 + NADPH + H+ (R00267, EC 1.1.1.42). Catalysed by isocitrate dehydrogenase: AS19_13530, AS19_13540. Alternatively: Isocitrate + NAD+ <=> 2-Oxoglutarate + CO2 + NADH + H+ (R00709, EC 1.1.1.41). Catalysed by isocitrate dehydrogenase (NAD+): AS19_03060.

## Reaction sequence 3
1) L-Glutamate => N-Acetyl-L-glutamate. Acetyl-CoA + L-Glutamate <=> CoA + N-Acetyl-L-glutamate (R00259, EC 2.3.1.1). Catalysed by glutamate N-acetyltransferase / amino-acid N-acetyltransferase: AS19_06250; amino-acid N-acetyltransferase: AS19_23690.
2) N-Acetyl-L-glutamate => N-Acetyl-L-glutamate 5-phosphate. ATP + N-Acetyl-L-glutamate <=> ADP + N-Acetyl-L-glutamate 5-phosphate (R02649, EC 2.7.2.8). Catalysed by acetylglutamate kinase: AS19_02170.
3) N-Acetyl-L-glutamate 5-phosphate => N-Acetyl-L-glutamate 5-semialdehyde. N-Acetyl-L-glutamate 5-semialdehyde + Orthophosphate + NADP+ <=> N-Acetyl-L-glutamate 5-phosphate + NADPH + H+ (R03443, EC 1.2.1.38). Catalysed by N-acetyl-gamma-glutamyl-phosphate reductase: AS19_03710.
4) N-Acetyl-L-glutamate 5-semialdehyde => N-Acetylornithine. N-Acetylornithine + 2-Oxoglutarate <=> N-Acetyl-L-glutamate 5-semialdehyde + L-Glutamate (R02283, EC 2.6.1.11). Catalysed by acetylornithine/N-succinyldiaminopimelate aminotransferase: AS19_07400.
5) N-Acetylornithine => L-Ornithine. N-Acetylornithine + L-Glutamate <=> L-Ornithine + N-Acetyl-L-glutamate (R02282, EC 2.3.1.35). Catalysed by glutamate N-acetyltransferase / amino-acid N-acetyltransferase: AS19_06250.

## Reaction sequence 4
1) 3-Methyl-2-oxobutanoic acid + Acetyl-CoA => alpha-Isopropylmalate. alpha-Isopropylmalate + CoA <=> Acetyl-CoA + 3-Methyl-2-oxobutanoic acid + H2O (R01213, EC 2.3.3.13). Catalysed by 2-isopropylmalate synthase: AS19_06550, AS19_24980.
2) alpha-Isopropylmalate => (2R,3S)-3-Isopropylmalate. alpha-Isopropylmalate <=> 2-Isopropylmaleate + H2O (R03968, EC 4.2.1.33). Catalysed by 3-isopropylmalate/(R)-2-methylmalate dehydratase large subunit: AS19_15190; 3-isopropylmalate/(R)-2-methylmalate dehydratase small subunit: AS19_15180. Then: (2R,3S)-3-Isopropylmalate <=> 2-Isopropylmaleate + H2O (R04001, EC 4.2.1.33). Catalysed by 3-isopropylmalate/(R)-2-methylmalate dehydratase large subunit: AS19_15190; 3-isopropylmalate/(R)-2-methylmalate dehydratase small subunit: AS19_15180.
3) (2R,3S)-3-Isopropylmalate => 4-Methyl-2-oxopentanoate. (2R,3S)-3-Isopropylmalate + NAD+ <=> (2S)-2-Isopropyl-3-oxosuccinate + NADH + H+ (R04426, EC 1.1.1.85). Catalysed by 3-isopropylmalate dehydrogenase: AS19_15160. Then: 4-Methyl-2-oxopentanoate + CO2 <=> (2S)-2-Isopropyl-3-oxosuccinate (R01652). Non-enzymatic.

## Reaction sequence 5
1) L-Aspartate => 4-Phospho-L-aspartate. ATP + L-Aspartate <=> ADP + 4-Phospho-L-aspartate (R00480, EC 2.7.2.4). Catalysed by aspartate kinase: AS19_18510.
2) 4-Phospho-L-aspartate => L-Aspartate 4-semialdehyde. L-Aspartate 4-semialdehyde + Orthophosphate + NADP+ <=> 4-Phospho-L-aspartate + NADPH + H+ (R02291, EC 1.2.1.11). Catalysed by aspartate-semialdehyde dehydrogenase: AS19_15140, AS19_15150.
3) L-Aspartate 4-semialdehyde => L-2,4-Diaminobutanoate. L-Glutamate + L-Aspartate 4-semialdehyde <=> 2-Oxoglutarate + L-2,4-Diaminobutanoate (R06977, EC 2.6.1.76). Catalysed by diaminobutyrate-2-oxoglutarate transaminase: AS19_22040.
4) L-2,4-Diaminobutanoate => N(gamma)-Acetyldiaminobutyrate. L-2,4-Diaminobutanoate + Acetyl-CoA <=> N(gamma)-Acetyldiaminobutyrate + CoA (R06978, EC 2.3.1.178). Catalysed by L-2,4-diaminobutyric acid acetyltransferase: AS19_22030.
5) N(gamma)-Acetyldiaminobutyrate => Ectoine. N(gamma)-Acetyldiaminobutyrate <=> H2O + Ectoine (R06979, EC 4.2.1.108). Catalysed by L-ectoine synthase: AS19_22050.

## Reaction sequence 6 (genes listed for only part of it)
1) Pyruvate => (R)-2-Methylmalate. Reaction R07399. No gene is listed for this step.
2) (R)-2-Methylmalate => 2-Methylmaleate. (R)-2-Methylmalate <=> 2-Methylmaleate + H2O (R03896, EC 4.2.1.35). Catalysed by 3-isopropylmalate/(R)-2-methylmalate dehydratase large subunit: AS19_15190; 3-isopropylmalate/(R)-2-methylmalate dehydratase small subunit: AS19_15180.
3) 2-Methylmaleate => D-erythro-3-Methylmalate. 2-Methylmaleate + H2O <=> D-erythro-3-Methylmalate (R03898, EC 4.2.1.35). Catalysed by 3-isopropylmalate/(R)-2-methylmalate dehydratase large subunit: AS19_15190; 3-isopropylmalate/(R)-2-methylmalate dehydratase small subunit: AS19_15180.
4) D-erythro-3-Methylmalate => 2-Oxobutanoate. 2-Oxobutanoate + CO2 + NADH + H+ <=> D-erythro-3-Methylmalate + NAD+ (R00994, EC 1.1.1.85). Catalysed by 3-isopropylmalate dehydrogenase: AS19_15160.

## Further reactions
* 2-Oxoglutarate <=> L-Glutamate. L-Alanine + 2-Oxoglutarate <=> Pyruvate + L-Glutamate (R00258, EC 2.6.1.2). Catalysed by alanine-synthesizing transaminase: AS19_12520.
* Links 2-Oxoglutarate + L-Phenylalanine and L-Glutamate + Phenylpyruvate. L-Phenylalanine + 2-Oxoglutarate <=> Phenylpyruvate + L-Glutamate (R00694, EC 2.6.1.1). Catalysed by aspartate aminotransferase: AS19_10060.
* Links 2-Oxoglutarate + L-Tyrosine and L-Glutamate + 3-(4-Hydroxyphenyl)pyruvate. L-Tyrosine + 2-Oxoglutarate <=> 3-(4-Hydroxyphenyl)pyruvate + L-Glutamate (R00734, EC 2.6.1.1). Catalysed by aspartate aminotransferase: AS19_10060.
* 2-Oxoglutarate => Succinyl-CoA. 2-Oxoglutarate + CoA + NAD+ <=> Succinyl-CoA + CO2 + NADH + H+ (R08549, EC 1.2.1.105). Catalysed by 2-oxoglutarate dehydrogenase E1 component: AS19_15470; dihydrolipoyl dehydrogenase: AS19_15450; 2-oxoglutarate dehydrogenase E2 component (dihydrolipoamide succinyltransferase): AS19_15460.
* 2-Oxoadipate => Glutaryl-CoA. 2-Oxoadipate + CoA + NAD+ <=> Glutaryl-CoA + CO2 + NADH + H+ (R01933, EC 1.2.1.-). Catalysed by dihydrolipoyl dehydrogenase: AS19_15450; 2-oxoglutarate dehydrogenase E2 component (dihydrolipoamide succinyltransferase): AS19_15460.
* Pyruvate => Acetyl-CoA. Pyruvate + CoA + NAD+ <=> Acetyl-CoA + CO2 + NADH + H+ (R00209, EC 1.2.1.104). Catalysed by pyruvate dehydrogenase E1 component: AS19_06390; dihydrolipoyl dehydrogenase: AS19_15450; pyruvate dehydrogenase E2 component (dihydrolipoyllysine-residue acetyltransferase): AS19_06400.
* 3-Methyl-2-oxobutanoic acid => 2-Methylpropanoyl-CoA. 3-Methyl-2-oxobutanoic acid + CoA + NAD+ <=> 2-Methylpropanoyl-CoA + CO2 + NADH + H+ (R01210, EC 1.2.1.25). Catalysed by dihydrolipoyl dehydrogenase: AS19_15450.
* 2-Oxobutanoate <=> (S)-2-Aminobutanoate. (S)-2-Aminobutanoate + 2-Oxoglutarate <=> 2-Oxobutanoate + L-Glutamate (R10991, EC 2.6.1.42). Catalysed by branched-chain amino acid aminotransferase: AS19_23640.
* (S)-3-Methyl-2-oxopentanoic acid => (S)-2-Methylbutanoyl-CoA. (S)-3-Methyl-2-oxopentanoic acid + CoA + NAD+ <=> (S)-2-Methylbutanoyl-CoA + CO2 + NADH + H+ (R03171, EC 1.2.1.25). Catalysed by dihydrolipoyl dehydrogenase: AS19_15450.
* Oxaloacetate <=> L-Aspartate. L-Aspartate + 2-Oxoglutarate <=> Oxaloacetate + L-Glutamate (R00355, EC 2.6.1.1). Catalysed by aspartate aminotransferase: AS19_10060.
* alpha-Isopropylmalate => (2R,3S)-3-Isopropylmalate. (2R,3S)-3-Isopropylmalate <=> alpha-Isopropylmalate (R10170, EC 4.2.1.33). Catalysed by 3-isopropylmalate/(R)-2-methylmalate dehydratase large subunit: AS19_15190; 3-isopropylmalate/(R)-2-methylmalate dehydratase small subunit: AS19_15180.
* (2R,3S)-3-Isopropylmalate => 4-Methyl-2-oxopentanoate. (2R,3S)-3-Isopropylmalate + NAD+ <=> 4-Methyl-2-oxopentanoate + CO2 + NADH + H+ (R10052, EC 1.1.1.85). Catalysed by 3-isopropylmalate dehydrogenase: AS19_15160.
* 4-Methyl-2-oxopentanoate <=> L-Leucine. L-Leucine + 2-Oxoglutarate <=> 4-Methyl-2-oxopentanoate + L-Glutamate (R01090, EC 2.6.1.42). Catalysed by branched-chain amino acid aminotransferase: AS19_23640.
* 4-Methyl-2-oxopentanoate => 3-Methylbutanoyl-CoA. 4-Methyl-2-oxopentanoate + CoA + NAD+ <=> 3-Methylbutanoyl-CoA + CO2 + NADH + H+ (R01651, EC 1.2.1.25). Catalysed by dihydrolipoyl dehydrogenase: AS19_15450.
* 2-(2'-Methylthio)ethylmalic acid <=> 3-(2'-Methylthio)ethylmalic acid (R08620, EC 4.2.1.170). Catalysed by 3-isopropylmalate/(R)-2-methylmalate dehydratase large subunit: AS19_15190.
* Links 2-Oxo-5-methylthiopentanoic acid and Homomethionine. 2-Oxo-5-methylthiopentanoic acid + L-Amino acid <=> Homomethionine + 2-Oxo acid (R08622, EC 2.6.1.-). Catalysed by branched-chain amino acid aminotransferase: AS19_23640.
* 2-(3'-Methylthio)propylmalic acid <=> 3-(3'-Methylthio)propylmalic acid (R08624, EC 4.2.1.170). Catalysed by 3-isopropylmalate/(R)-2-methylmalate dehydratase large subunit: AS19_15190.
* Links 2-Oxo-6-methylthiohexanoic acid and Dihomomethionine. 2-Oxo-6-methylthiohexanoic acid + L-Amino acid <=> Dihomomethionine + 2-Oxo acid (R08626, EC 2.6.1.-). Catalysed by branched-chain amino acid aminotransferase: AS19_23640.
* 2-(4'-Methylthio)butylmalic acid <=> 3-(4'-Methylthio)butylmalic acid (R08628, EC 4.2.1.170). Catalysed by 3-isopropylmalate/(R)-2-methylmalate dehydratase large subunit: AS19_15190.
* 2-(5'-Methylthio)pentylmalic acid <=> 3-(5'-Methylthio)pentylmalic acid (R08634, EC 4.2.1.170). Catalysed by 3-isopropylmalate/(R)-2-methylmalate dehydratase large subunit: AS19_15190.
* 2-(6'-Methylthio)hexylmalic acid <=> 3-(6'-Methylthio)hexylmalic acid (R08641, EC 4.2.1.170). Catalysed by 3-isopropylmalate/(R)-2-methylmalate dehydratase large subunit: AS19_15190.
* 2-(7'-Methylthio)heptylmalic acid <=> 3-(7'-Methylthio)heptylmalic acid (R08645, EC 4.2.1.170). Catalysed by 3-isopropylmalate/(R)-2-methylmalate dehydratase large subunit: AS19_15190.

The pathway described above: 2-Oxocarboxylic acid metabolism - Alcanivorax sp. NBRC 101098
KEGG pathway aln01210
Class: Pathway map

## Modules complete in this genome
* Valine/isoleucine biosynthesis, pyruvate => valine / 2-oxobutanoate => isoleucine (M00019)
* Ornithine biosynthesis, glutamate => ornithine (M00028)
* Ectoine biosynthesis, aspartate => ectoine (M00033)
* Citrate cycle, first carbon oxidation, oxaloacetate => 2-oxoglutarate (M00010)
* Citrate cycle, second carbon oxidation, 2-oxoglutarate => oxaloacetate (M00011)
* Leucine biosynthesis, 2-oxoisovalerate => 2-oxoisocaproate (M00432)
* Pyruvate oxidation, pyruvate => acetyl-CoA (M00307)
